metannogen (ponnhide/nintaka): Reactions with no subsystem (part 5 of 5)
Organism: an organism or community that the file does not name
1233 reactions.

- Zymosterol + NADPH -> Cholestenol + NADP+ in the micro. Zymosterol + NADPH __> Cholestenol + NADP+, no gene assigned.
- 14_Demethyllanosterol + 6 O2 + 6 NADPH -> Zymosterol + 6 NADP+ in the micro. 14_Demethyllanosterol + 6 O2 + 6 NADPH __> Zymosterol + 6 NADP+, no gene assigned.
- CoA + Dihomo gamma linolenoyl CoA + FAD + NAD+ -> Acetyl_CoA + FADH2 + gamma Linolenoyl CoA + NADH in the mito. CoA + Dihomo_gamma_linolenoyl_CoA + FAD + NAD+ __> Acetyl_CoA + FADH2 + gamma_Linolenoyl_CoA + NADH, no gene assigned.
- CoA + NAD+ + O2 + Tetracosapentaenoyl_CoA -> Acetyl_CoA + Docosapentaenoyl_CoA + NADH in the peroxy. CoA + NAD+ + O2 + Tetracosapentaenoyl_CoA __> Acetyl_CoA + Docosapentaenoyl_CoA + NADH, no gene assigned.
- 2 CoA + Docosapentaenoyl_CoA + 2 NAD+ -> 2 Acetyl_CoA + gamma Linolenoyl CoA + 2 NADH in the peroxy. 2 CoA + Docosapentaenoyl_CoA + 2 NAD+ __> 2 Acetyl_CoA + gamma_Linolenoyl_CoA + 2 NADH, no gene assigned.
- CoA + Docosapentaenoyl_CoA + NAD+ + O2 -> Acetyl_CoA + NADH + Eicosapentaenoyl_CoA in the peroxy. CoA + Docosapentaenoyl_CoA + NAD+ + O2 __> Acetyl_CoA + NADH + Eicosapentaenoyl_CoA, no gene assigned.
- 6 CoA + 6 FAD + 6 NAD+ + Myristoyl_CoA -> 7 Acetyl_CoA + 6 FADH2 + 6 NADH in the mito. 6 CoA + 6 FAD + 6 NAD+ + Myristoyl_CoA __> 7 Acetyl_CoA + 6 FADH2 + 6 NADH, no gene assigned.
- Cholesterol ester myr -> Cholesterol + myristic_acid in the lyso. Cholesterol_ester_myr __> Cholesterol + myristic_acid, no gene assigned.
- PI160_161 -> Inositol_1P + DG160_161 in the lyso. PI160_161 __> Inositol_1P + DG160_161, no gene assigned.
- PS182_203 -> PE182_203 in the mito. PS182_203 __> PE182_203, no gene assigned.
- Xanthine + O2 -> H2O2 + Urate in the peroxy. Xanthine + O2 __> H2O2 + Urate, no gene assigned.
- NAD+ -> AMP + Nicotinamide D_ribonucleotide in the cyto. NAD+ __> AMP + Nicotinamide D_ribonucleotide, no gene assigned.
- ATP + Galactose -> ADP + Galactose_1P in the cyto. ATP + Galactose __> ADP + Galactose_1P, no gene assigned.
- LDL -> 1515 Cholesterol ester pool + ApoB100 + 680 Cholesterol + 110 CDP diacylglycerol pool + 425 PC_pool + 25 2 Lysolecithin pool + 160 SM_pool + 30 PE_pool in the lyso. LDL __> 1515 Cholesterol_ester_pool + ApoB100 + 680 Cholesterol + 110 CDP_diacylglycerol_pool + 425 PC_pool + 25 2_Lysolecithin_pool + 160 SM_pool + 30 PE_pool, no gene assigned.
- CDP diacylglycerol pool -> CDP DG203 204 in the lyso. CDP_diacylglycerol_pool __> CDP_DG203_204, no gene assigned.
- CDP diacylglycerol pool -> CDP DG204 222 in the lyso. CDP_diacylglycerol_pool __> CDP_DG204_222, no gene assigned.
- CDP diacylglycerol pool -> CDP DG180 181 in the lyso. CDP_diacylglycerol_pool __> CDP_DG180_181, no gene assigned.
- CDP diacylglycerol pool -> CDP DG160 161 in the lyso. CDP_diacylglycerol_pool __> CDP_DG160_161, no gene assigned.
- CDP diacylglycerol pool -> CDP DG182 204 in the lyso. CDP_diacylglycerol_pool __> CDP_DG182_204, no gene assigned.
- CDP diacylglycerol pool -> CDP DG182 202 in the lyso. CDP_diacylglycerol_pool __> CDP_DG182_202, no gene assigned.
- CDP diacylglycerol pool -> CDP DG225 226 in the lyso. CDP_diacylglycerol_pool __> CDP_DG225_226, no gene assigned.
- CDP diacylglycerol pool -> CDP DG182 203 in the lyso. CDP_diacylglycerol_pool __> CDP_DG182_203, no gene assigned.
- 2 Lysolecithin pool -> LPC180_00 in the lyso. 2_Lysolecithin_pool __> LPC180_00, no gene assigned.
- 2 Lysolecithin pool -> LPC00_204 in the lyso. 2_Lysolecithin_pool __> LPC00_204, no gene assigned.
- 2 Lysolecithin pool -> LPC204_00 in the lyso. 2_Lysolecithin_pool __> LPC204_00, no gene assigned.
- 2 Lysolecithin pool -> LPC00_181 in the lyso. 2_Lysolecithin_pool __> LPC00_181, no gene assigned.
- 2 Lysolecithin pool -> LPC182_00 in the lyso. 2_Lysolecithin_pool __> LPC182_00, no gene assigned.
- 2 Lysolecithin pool -> LPC160_00 in the lyso. 2_Lysolecithin_pool __> LPC160_00, no gene assigned.
- NADH + NADP+ -> NADPH + NAD+ in the mito. NADH + NADP+ __> NADPH + NAD+, no gene assigned.
- GTP -> cGMP in the cyto. GTP __> cGMP, no gene assigned.
- cGMP -> GMP in the cyto. cGMP __> GMP, no gene assigned.
- CoA + FAD + NAD+ + Stearoyl_CoA -> Acetyl_CoA + FADH2 + NADH + Palmitoyl_CoA in the mito. CoA + FAD + NAD+ + Stearoyl_CoA __> Acetyl_CoA + FADH2 + NADH + Palmitoyl_CoA, no gene assigned.
- 7 CoA + 7 FAD + 7 NAD+ + Palmitoyl_CoA -> 8 Acetyl_CoA + 7 FADH2 + 7 NADH in the mito. 7 CoA + 7 FAD + 7 NAD+ + Palmitoyl_CoA __> 8 Acetyl_CoA + 7 FADH2 + 7 NADH, no gene assigned.
- 4 CoA + 4 FAD + 4 NAD+ + Palmitoyl_CoA -> 4 Acetyl_CoA + 4 FADH2 + 4 NADH + Octanoyl_CoA in the mito. 4 CoA + 4 FAD + 4 NAD+ + Palmitoyl_CoA __> 4 Acetyl_CoA + 4 FADH2 + 4 NADH + Octanoyl_CoA, no gene assigned.
- Palmitoyl_CoA -> CoA + Palmitate in the mito. Palmitoyl_CoA __> CoA + Palmitate, no gene assigned.
- Cholesterol ester ala -> Cholesterol ester pool in the lyso. Cholesterol_ester_ala __> Cholesterol_ester_pool, no gene assigned.
- 2E Hexadecenoyl CoA + NADPH -> Palmitoyl_CoA + NADP+ in the mito. _2E__Hexadecenoyl_CoA + NADPH __> Palmitoyl_CoA + NADP+, no gene assigned.
- ATP + Glyceraldehyde -> ADP + GAP in the cyto. ATP + Glyceraldehyde __> ADP + GAP, no gene assigned.
- PS182_204 -> PE182_204 in the mito. PS182_204 __> PE182_204, no gene assigned.
- Dihydrolipoamide + NAD+ <-> Lipoamide + NADH in the mito. Dihydrolipoamide + NAD+ <=> Lipoamide + NADH, no gene assigned.
- NADPH + 6_Pyruvoyltetrahydropterin -> 6 Lactoyl 5,6,7,8 tetrahydropterin + NADP+ in the cyto. NADPH + 6_Pyruvoyltetrahydropterin __> 6_Lactoyl_5,6,7,8_tetrahydropterin + NADP+, no gene assigned.
- NADPH + 6 Lactoyl 5,6,7,8 tetrahydropterin -> Tetrahydrobiopterin + NADP+ in the cyto. NADPH + 6_Lactoyl_5,6,7,8_tetrahydropterin __> Tetrahydrobiopterin + NADP+, no gene assigned.
- Tetrahydrobiopterin + Phenylalanine + O2 -> Dihydrobiopterin + Tyrosine in the cyto. Tetrahydrobiopterin + Phenylalanine + O2 __> Dihydrobiopterin + Tyrosine, no gene assigned.
- Dihydrobiopterin + NADPH -> Tetrahydrobiopterin + NADP+ in the cyto. Dihydrobiopterin + NADPH __> Tetrahydrobiopterin + NADP+, no gene assigned.
- Tetrahydrobiopterin + Tryptophan + O2 -> 5 Hydroxy L tryptophan + Dihydrobiopterin in the cyto. Tetrahydrobiopterin + Tryptophan + O2 __> 5_Hydroxy_L_tryptophan + Dihydrobiopterin, no gene assigned.
- Dihydrobiopterin + NADH -> Tetrahydrobiopterin + NAD+ in the cyto. Dihydrobiopterin + NADH __> Tetrahydrobiopterin + NAD+, no gene assigned.
- NAD+ + Malate -> OAA + NADH in the mito. NAD+ + Malate __> OAA + NADH, no gene assigned.
- NAD+ + Malate -> OAA + NADH in the cyto. NAD+ + Malate __> OAA + NADH, no gene assigned.
- ATP + UMP <-> ADP + UDP in the mito. ATP + UMP <=> ADP + UDP, no gene assigned.
- GTP -> 6 [ 1S,2R 1,2 Dihydroxy 3 triphosphooxypropyl] 7,8 dihydropterin + Formate in the cyto. GTP __> 6_[_1S,2R__1,2_Dihydroxy_3_triphosphooxypropyl]_7,8_dihydropterin + Formate, no gene assigned.
- 6 [ 1S,2R 1,2 Dihydroxy 3 triphosphooxypropyl] 7,8 dihydropterin -> 2,5_Diamino_6__5_triphosphoryl_3,4_trihydroxy_2_oxopentyl__ amino_4_oxopyrimidine in the cyto. 6_[_1S,2R__1,2_Dihydroxy_3_triphosphooxypropyl]_7,8_dihydropterin __> 2,5_Diamino_6__5_triphosphoryl_3,4_trihydroxy_2_oxopentyl__ amino_4_oxopyrimidine, no gene assigned.
- ATP + CoA + Propanoate -> AMP + Propanoyl_CoA in the cyto. ATP + CoA + Propanoate __> AMP + Propanoyl_CoA, no gene assigned.
- Propinol adenylate + CoA <-> AMP + Propanoyl_CoA in the cyto. Propinol adenylate + CoA <=> AMP + Propanoyl_CoA, no gene assigned.
- ATP + CoA + Propanoate -> AMP + Propanoyl_CoA in the mito. ATP + CoA + Propanoate __> AMP + Propanoyl_CoA, no gene assigned.
- ATP + Propanoyl_CoA -> ADP + Methylmalonyl_CoA in the mito. ATP + Propanoyl_CoA __> ADP + Methylmalonyl_CoA, no gene assigned.
- Methylmalonyl_CoA -> R Methylmalonyl CoA in the mito. Methylmalonyl_CoA __> _R__Methylmalonyl_CoA, no gene assigned.
- Propanoyl_CoA + FAD -> FADH2 + Acrylyl_CoA in the mito. Propanoyl_CoA + FAD __> FADH2 + Acrylyl_CoA, no gene assigned.
- Propanoyl_CoA + NADH -> 2 Methyl 3 oxopropanoate + CoA + NAD+ in the mito. Propanoyl_CoA + NADH __> 2_Methyl_3_oxopropanoate + CoA + NAD+, no gene assigned.
- Propinol adenylate + CoA <-> AMP + Propanoyl_CoA in the mito. Propinol adenylate + CoA <=> AMP + Propanoyl_CoA, no gene assigned.
- Myristoyl_CoA + NADP+ -> 2E Tetradecenoyl CoA + NADPH in the mito. Myristoyl_CoA + NADP+ __> _2E__Tetradecenoyl_CoA + NADPH, no gene assigned.
- stearidonic acid + 2 NADPH + Malonyl_CoA -> Eicosatetraenoic_acid + CoA + 2 NADP+ in the micro. stearidonic acid + 2 NADPH + Malonyl_CoA __> Eicosatetraenoic_acid + CoA + 2 NADP+, no gene assigned.
- L_Lactate + NAD+ <-> Pyruvate + NADH in the peroxy. L_Lactate + NAD+ <=> Pyruvate + NADH, no gene assigned.
- Glyoxylate + Alanine <-> Glycine + Pyruvate in the peroxy. Glyoxylate + Alanine <=> Glycine + Pyruvate, no gene assigned.
- Glycine + O2 -> Glyoxylate + H2O2 + NH3 in the peroxy. Glycine + O2 __> Glyoxylate + H2O2 + NH3, no gene assigned.
- Isocitrate <-> cis_Aconitate in the mito. Isocitrate@mito <=> cis_Aconitate@mito, no gene assigned.
- Citrate <-> cis_Aconitate in the mito. Citrate <=> cis_Aconitate, no gene assigned.
- Folate + NADPH -> Dihydrofolate + NADP+ in the cyto. Folate + NADPH __> Dihydrofolate + NADP+, no gene assigned.
- 2 NADH + O2 + 6 ADP -> 2 NAD+ + 6 ATP in the mito. 2 NADH + O2 + 6 ADP __> 2 NAD+ + 6 ATP, no gene assigned.
- Cholesterol ester palmn -> Cholesterol + Palmitolate in the micro. Cholesterol_ester_palmn __> Cholesterol + Palmitolate, no gene assigned.
- Cholesterol ester palmn -> Cholesterol + Palmitolate in the lyso. Cholesterol_ester_palmn __> Cholesterol + Palmitolate, no gene assigned.
- CMP -> Cytidine in the cyto. CMP __> Cytidine, no gene assigned.
- Cytidine -> Uridine + NH3 in the cyto. Cytidine __> Uridine + NH3, no gene assigned.
- ATP + Cytidine -> ADP + CMP in the cyto. ATP + Cytidine __> ADP + CMP, no gene assigned.
- Threonine -> 2_Oxobutyrate + NH3 in the cyto. Threonine __> 2_Oxobutyrate + NH3, no gene assigned.
- Cholesterol ester gla -> Cholesterol ester pool in the lyso. Cholesterol_ester_gla __> Cholesterol_ester_pool, no gene assigned.
- ATP + Deoxyguanosine -> ADP + dGMP in the mito. ATP + Deoxyguanosine __> ADP + dGMP, no gene assigned.
- Linoleate + 2 NADPH + Malonyl_CoA -> Eicosadienoic_acid + CoA + 2 NADP+ in the micro. Linoleate + 2 NADPH + Malonyl_CoA __> Eicosadienoic_acid + CoA + 2 NADP+, no gene assigned.
- Cholesterol ester ol -> Cholesterol + Oleate in the lyso. Cholesterol_ester_ol __> Cholesterol + Oleate, no gene assigned.
- Cholesterol ester myr -> Cholesterol ester pool in the lyso. Cholesterol_ester_myr __> Cholesterol_ester_pool, no gene assigned.
- Cholesterol ester stea -> Cholesterol + Stearate in the lyso. Cholesterol_ester_stea __> Cholesterol + Stearate, no gene assigned.
- S 3 Hydroxybutyryl CoA + NAD+ -> NADH + Acetoacetyl_CoA in the mito. _S__3_Hydroxybutyryl_CoA + NAD+ __> NADH + Acetoacetyl_CoA, no gene assigned.
- Cholesterol ester dihomogla -> Cholesterol + Dihomo gamma linolenate in the lyso. Cholesterol_ester_dihomogla __> Cholesterol + Dihomo_gamma_linolenate, no gene assigned.
- O2 + Pyridoxamine -> Pyridoxal + H2O2 + NH3 in the cyto. O2 + Pyridoxamine __> Pyridoxal + H2O2 + NH3, no gene assigned.
- ATP + Pyridoxal -> ADP + Pyridoxal_P in the cyto. ATP + Pyridoxal __> ADP + Pyridoxal_P, no gene assigned.
- Pyridoxal_P -> Pyridoxal in the cyto. Pyridoxal_P __> Pyridoxal, no gene assigned.
- Cholesterol ester epa -> Cholesterol ester pool in the lyso. Cholesterol_ester_epa __> Cholesterol_ester_pool, no gene assigned.
- cAMP -> AMP in the micro. cAMP __> AMP, no gene assigned.
- Docosahexaenoic_acid + ATP + CoA -> Docosahexaenoyl_CoA + AMP in the mito. Docosahexaenoic_acid + ATP + CoA __> Docosahexaenoyl_CoA + AMP, no gene assigned.
- Docosahexaenoyl_CoA + 10 CoA + 4 FAD + 10 NAD+ -> 11 Acetyl_CoA + 4 FADH2 + 10 NADH in the mito. Docosahexaenoyl_CoA + 10 CoA + 4 FAD + 10 NAD+ __> 11 Acetyl_CoA + 4 FADH2 + 10 NADH, no gene assigned.
- Docosahexaenoyl_CoA + CoA + NAD+ -> Acetyl_CoA + NADH + Eicosapentaenoyl_CoA in the mito. Docosahexaenoyl_CoA + CoA + NAD+ __> Acetyl_CoA + NADH + Eicosapentaenoyl_CoA, no gene assigned.
- Dimethylglycine -> Sarcosine + Formaldehyde in the mito. Dimethylglycine __> Sarcosine + Formaldehyde, no gene assigned.
- Sarcosine -> Glycine + Formaldehyde in the mito. Sarcosine __> Glycine + Formaldehyde, no gene assigned.
- ATP + Pyridoxine <-> ADP + Pyridoxine_P in the cyto. ATP + Pyridoxine <=> ADP + Pyridoxine_P, no gene assigned.
- O2 + Pyridoxine_P -> H2O2 + Pyridoxal_P in the cyto. O2 + Pyridoxine_P __> H2O2 + Pyridoxal_P, no gene assigned.
- Glyoxylate + NADPH -> Glycolate + NADP+ in the cyto. Glyoxylate + NADPH __> Glycolate + NADP+, no gene assigned.
- Glyoxylate + NADPH -> Glycolate + NADP+ in the mito. Glyoxylate + NADPH __> Glycolate + NADP+, no gene assigned.
- 2 Cysteine + NADP+ <-> NADPH + Cystine in the mito. 2 Cysteine + NADP+ <=> NADPH + Cystine, no gene assigned.
- Cholesterol ester epa -> Cholesterol + Eicosapentaenoic_acid in the lyso. Cholesterol_ester_epa __> Cholesterol + Eicosapentaenoic_acid, no gene assigned.
- UDP -> UMP in the micro. UDP __> UMP, no gene assigned.
- Cholesterol ester ol -> Cholesterol ester pool in the lyso. Cholesterol_ester_ol __> Cholesterol_ester_pool, no gene assigned.
- decanoic_acid + ATP + CoA -> Decanoyl_CoA + AMP in the cyto. decanoic_acid + ATP + CoA __> Decanoyl_CoA + AMP, no gene assigned.
- Docosatetraenoyl_CoA + CoA + FAD + NAD+ -> Acetyl_CoA + Arachidonyl_CoA + FADH2 + NADH in the mito. Docosatetraenoyl_CoA + CoA + FAD + NAD+ __> Acetyl_CoA + Arachidonyl_CoA + FADH2 + NADH, no gene assigned.
- Arachidonyl_CoA + 9 CoA + 5 FAD + 9 NAD+ -> 10 Acetyl_CoA + 5 FADH2 + 9 NADH in the mito. Arachidonyl_CoA + 9 CoA + 5 FAD + 9 NAD+ __> 10 Acetyl_CoA + 5 FADH2 + 9 NADH, no gene assigned.
- ATP + Propanoate -> Propinol adenylate in the cyto. ATP + Propanoate __> Propinol adenylate, no gene assigned.
- ATP + Propanoate -> Propinol adenylate in the mito. ATP + Propanoate __> Propinol adenylate, no gene assigned.
- ATP + Ribulose -> ADP + Ribulose_5P in the cyto. ATP + Ribulose __> ADP + Ribulose_5P, no gene assigned.
- Glyceraldehyde + NAD+ -> Glycerate + NADH in the mito. Glyceraldehyde + NAD+ __> Glycerate + NADH, no gene assigned.
- ATP + Glycerate -> ADP + 3PG in the mito. ATP + Glycerate __> ADP + 3PG, no gene assigned.
- Glyceraldehyde + NAD+ -> Glycerate + NADH in the cyto. Glyceraldehyde + NAD+ __> Glycerate + NADH, no gene assigned.
- ATP + CoA + Butyrate -> AMP + Butyryl_CoA in the cyto. ATP + CoA + Butyrate __> AMP + Butyryl_CoA, no gene assigned.
- ATP + CoA + Butyrate -> AMP + Butyryl_CoA in the mito. ATP + CoA + Butyrate __> AMP + Butyryl_CoA, no gene assigned.
- CoA + FAD + NAD+ + Butyryl_CoA -> 2 Acetyl_CoA + FADH2 + NADH in the mito. CoA + FAD + NAD+ + Butyryl_CoA __> 2 Acetyl_CoA + FADH2 + NADH, no gene assigned.
- ATP + Thiamin -> AMP + Thiamin_PP in the cyto. ATP + Thiamin __> AMP + Thiamin_PP, no gene assigned.
- CoA + NAD+ + 2_Oxobutyrate -> Propanoyl_CoA + NADH in the mito. CoA + NAD+ + 2_Oxobutyrate __> Propanoyl_CoA + NADH, no gene assigned.
- Hydroxymethylphenyl succinyl CoA + NAD+ <-> NADH + Benzoylsuccinyl_CoA in the peroxy. _Hydroxymethylphenyl_succinyl_CoA + NAD+ <=> NADH + Benzoylsuccinyl_CoA, no gene assigned.
- ATP + GDP <-> ADP + GTP in the cyto. ATP + GDP <=> ADP + GTP, no gene assigned.
- SAH -> Adenosine + Homocysteine in the cyto. SAH __> Adenosine + Homocysteine, no gene assigned.
- ATP -> cAMP in the cyto. ATP __> cAMP, no gene assigned.
- cAMP -> AMP in the cyto. cAMP __> AMP, no gene assigned.
- Cholesterol ester acetate -> Cholesterol + Propanoate in the lyso. Cholesterol_ester_acetate __> Cholesterol + Propanoate, no gene assigned.
- Pyridoxine + O2 -> Pyridoxal + H2O2 in the cyto. Pyridoxine + O2 __> Pyridoxal + H2O2, no gene assigned.
- NAD+ + R 3 Hydroxybutanoate <-> NADH + Acetoacetate in the cyto. NAD+ + _R__3_Hydroxybutanoate <=> NADH + Acetoacetate, no gene assigned.
- ATP + CoA + Acetoacetate -> AMP + Acetoacetyl_CoA in the cyto. ATP + CoA + Acetoacetate __> AMP + Acetoacetyl_CoA, no gene assigned.
- Lauroyl_CoA + NADP+ -> 2E Dodecenoyl CoA + NADPH in the mito. Lauroyl_CoA + NADP+ __> _2E__Dodecenoyl_CoA + NADPH, no gene assigned.
- ATP + UDP <-> ADP + UTP in the mito. ATP + UDP <=> ADP + UTP, no gene assigned.
- ATP + UDP <-> ADP + UTP in the cyto. ATP + UDP <=> ADP + UTP, no gene assigned.
- UTP -> UDP in the cyto. UTP __> UDP, no gene assigned.
- UTP -> UMP in the cyto. UTP __> UMP, no gene assigned.
- ATP + UTP + NH3 -> ADP + CTP in the cyto. ATP + UTP + NH3 __> ADP + CTP, no gene assigned.
- Folate + NADPH -> THF + NADP+ in the cyto. Folate + NADPH __> THF + NADP+, no gene assigned.
- 2 ATP + NH3 <-> 2 ADP + Carbamoyl_P in the mito. 2 ATP + NH3 <=> 2 ADP + Carbamoyl_P, no gene assigned.
- Carbamoyl_P + Ornithine <-> Citrulline in the mito. Carbamoyl_P + Ornithine <=> Citrulline, no gene assigned.
- ATP + Citrulline + Aspartate -> AMP + Argininosuccinate in the mito. ATP + Citrulline + Aspartate __> AMP + Argininosuccinate, no gene assigned.
- Eicosadienoic_acid + ATP + CoA -> Arachidonoyl_CoA + AMP in the mito. Eicosadienoic_acid + ATP + CoA __> Arachidonoyl_CoA + AMP, no gene assigned.
- Eicosadienoic_acid + ATP + CoA -> Arachidonoyl_CoA + AMP in the peroxy. Eicosadienoic_acid + ATP + CoA __> Arachidonoyl_CoA + AMP, no gene assigned.
- O2 + Aspartate -> OAA + H2O2 + NH3 in the peroxy. O2 + Aspartate __> OAA + H2O2 + NH3, no gene assigned.
- VLDL -> 7 ApoE + 10385 Triacylglycerol_pool + 2165 PC_pool + 1645 Cholesterol ester pool + PI_pool + 165 2 Lysolecithin pool + 185 PE_pool + ApoB100 + 500 Cholesterol + 755 SM_pool in the lyso. VLDL __> 7 ApoE + 10385 Triacylglycerol_pool + 2165 PC_pool + 1645 Cholesterol_ester_pool + PI_pool + 165 2_Lysolecithin_pool + 185 PE_pool + ApoB100 + 500 Cholesterol + 755 SM_pool, no gene assigned.
- Triacylglycerol_pool -> TAG160 161 224 in the lyso. Triacylglycerol_pool __> TAG160_161_224, no gene assigned.
- Triacylglycerol_pool -> TAG225 226 226 in the lyso. Triacylglycerol_pool __> TAG225_226_226, no gene assigned.
- Triacylglycerol_pool -> TAG203 204 205 in the lyso. Triacylglycerol_pool __> TAG203_204_205, no gene assigned.
- Triacylglycerol_pool -> TAG182 202 203 in the lyso. Triacylglycerol_pool __> TAG182_202_203, no gene assigned.
- Triacylglycerol_pool -> TAG182 203 205 in the lyso. Triacylglycerol_pool __> TAG182_203_205, no gene assigned.
- Triacylglycerol_pool -> TAG160 161 183 in the lyso. Triacylglycerol_pool __> TAG160_161_183, no gene assigned.
- Triacylglycerol_pool -> TAG180 181 183 in the lyso. Triacylglycerol_pool __> TAG180_181_183, no gene assigned.
- Triacylglycerol_pool -> TAG160 161 202 in the lyso. Triacylglycerol_pool __> TAG160_161_202, no gene assigned.
- Triacylglycerol_pool -> TAG160 161 226 in the lyso. Triacylglycerol_pool __> TAG160_161_226, no gene assigned.
- Triacylglycerol_pool -> TAG203 204 225 in the lyso. Triacylglycerol_pool __> TAG203_204_225, no gene assigned.
- Triacylglycerol_pool -> TAG182 204 226 in the lyso. Triacylglycerol_pool __> TAG182_204_226, no gene assigned.
- Triacylglycerol_pool -> TAG182 204 225 in the lyso. Triacylglycerol_pool __> TAG182_204_225, no gene assigned.
- Triacylglycerol_pool -> TAG180 181 204 in the lyso. Triacylglycerol_pool __> TAG180_181_204, no gene assigned.
- Triacylglycerol_pool -> TAG182 202 205 in the lyso. Triacylglycerol_pool __> TAG182_202_205, no gene assigned.
- Triacylglycerol_pool -> TAG180 181 226 in the lyso. Triacylglycerol_pool __> TAG180_181_226, no gene assigned.
- Triacylglycerol_pool -> TAG180 181 181 in the lyso. Triacylglycerol_pool __> TAG180_181_181, no gene assigned.
- Triacylglycerol_pool -> TAG182 204 224 in the lyso. Triacylglycerol_pool __> TAG182_204_224, no gene assigned.
- Triacylglycerol_pool -> TAG182 203 204 in the lyso. Triacylglycerol_pool __> TAG182_203_204, no gene assigned.
- Triacylglycerol_pool -> TAG160 161 203 in the lyso. Triacylglycerol_pool __> TAG160_161_203, no gene assigned.
- Triacylglycerol_pool -> TAG160 161 204 in the lyso. Triacylglycerol_pool __> TAG160_161_204, no gene assigned.
- Triacylglycerol_pool -> TAG180 181 203 in the lyso. Triacylglycerol_pool __> TAG180_181_203, no gene assigned.
- Triacylglycerol_pool -> TAG160 161 161 in the lyso. Triacylglycerol_pool __> TAG160_161_161, no gene assigned.
- Triacylglycerol_pool -> TAG180 181 205 in the lyso. Triacylglycerol_pool __> TAG180_181_205, no gene assigned.
- Triacylglycerol_pool -> TAG203 204 224 in the lyso. Triacylglycerol_pool __> TAG203_204_224, no gene assigned.
- Triacylglycerol_pool -> TAG182 203 225 in the lyso. Triacylglycerol_pool __> TAG182_203_225, no gene assigned.
- Triacylglycerol_pool -> TAG160 161 181 in the lyso. Triacylglycerol_pool __> TAG160_161_181, no gene assigned.
- Triacylglycerol_pool -> TAG160 161 225 in the lyso. Triacylglycerol_pool __> TAG160_161_225, no gene assigned.
- Triacylglycerol_pool -> TAG182 204 205 in the lyso. Triacylglycerol_pool __> TAG182_204_205, no gene assigned.
- Triacylglycerol_pool -> TAG160 161 180 in the lyso. Triacylglycerol_pool __> TAG160_161_180, no gene assigned.
- Triacylglycerol_pool -> TAG182 202 204 in the lyso. Triacylglycerol_pool __> TAG182_202_204, no gene assigned.
- Triacylglycerol_pool -> TAG180 181 202 in the lyso. Triacylglycerol_pool __> TAG180_181_202, no gene assigned.
- Triacylglycerol_pool -> TAG182 204 204 in the lyso. Triacylglycerol_pool __> TAG182_204_204, no gene assigned.
- Triacylglycerol_pool -> TAG182 203 224 in the lyso. Triacylglycerol_pool __> TAG182_203_224, no gene assigned.
- Triacylglycerol_pool -> TAG203 204 204 in the lyso. Triacylglycerol_pool __> TAG203_204_204, no gene assigned.
- Triacylglycerol_pool -> TAG182 202 224 in the lyso. Triacylglycerol_pool __> TAG182_202_224, no gene assigned.
- Triacylglycerol_pool -> TAG180 181 224 in the lyso. Triacylglycerol_pool __> TAG180_181_224, no gene assigned.
- Triacylglycerol_pool -> TAG182 202 225 in the lyso. Triacylglycerol_pool __> TAG182_202_225, no gene assigned.
- Triacylglycerol_pool -> TAG182 203 226 in the lyso. Triacylglycerol_pool __> TAG182_203_226, no gene assigned.
- Triacylglycerol_pool -> TAG160 161 182 in the lyso. Triacylglycerol_pool __> TAG160_161_182, no gene assigned.
- Triacylglycerol_pool -> TAG180 181 225 in the lyso. Triacylglycerol_pool __> TAG180_181_225, no gene assigned.
- Triacylglycerol_pool -> TAG203 204 226 in the lyso. Triacylglycerol_pool __> TAG203_204_226, no gene assigned.
- Triacylglycerol_pool -> TAG180 181 182 in the lyso. Triacylglycerol_pool __> TAG180_181_182, no gene assigned.
- Triacylglycerol_pool -> TAG182 202 226 in the lyso. Triacylglycerol_pool __> TAG182_202_226, no gene assigned.
- Triacylglycerol_pool -> TAG160 161 205 in the lyso. Triacylglycerol_pool __> TAG160_161_205, no gene assigned.
- Triacylglycerol_pool -> TAG182 203 203 in the lyso. Triacylglycerol_pool __> TAG182_203_203, no gene assigned.
- CoA + 8Z 11Z 14Z 17Z eicosatetraenoyl CoA + FAD + NAD+ -> Acetyl_CoA + FADH2 + NADH + Stearidonoyl_CoA in the mito. CoA + 8Z_11Z_14Z_17Z_eicosatetraenoyl_CoA + FAD + NAD+ __> Acetyl_CoA + FADH2 + NADH + Stearidonoyl_CoA, no gene assigned.
- PS204_224 -> PE204_224 in the mito. PS204_224 __> PE204_224, no gene assigned.
- 5 CoA + 3 FAD + Linoleoyl_CoA + 5 NAD+ -> 5 Acetyl_CoA + 3 FADH2 + 5 NADH + Octanoyl_CoA in the mito. 5 CoA + 3 FAD + Linoleoyl_CoA + 5 NAD+ __> 5 Acetyl_CoA + 3 FADH2 + 5 NADH + Octanoyl_CoA, no gene assigned.
- ATP + Creatine -> ADP + Phosphocreatine in the mito. ATP + Creatine __> ADP + Phosphocreatine, no gene assigned.
- 5_Formiminotetrahydrofolate -> 5,10 Methenyl THF + NH3 in the cyto. 5_Formiminotetrahydrofolate __> 5,10_Methenyl_THF + NH3, no gene assigned.
- Cholesterol ester palm -> Cholesterol + Palmitate in the lyso. Cholesterol_ester_palm __> Cholesterol + Palmitate, no gene assigned.
- 3 Hydroxypropionyl CoA -> Hydracrylate + CoA in the mito. 3_Hydroxypropionyl_CoA __> Hydracrylate + CoA, no gene assigned.
- Hydracrylate + NAD+ -> NADH + 3_Oxopropanoate in the mito. Hydracrylate + NAD+ __> NADH + 3_Oxopropanoate, no gene assigned.
- GalCerd181_180 -> Galactose + Cerd181_180 in the lyso. GalCerd181_180 __> Galactose + Cerd181_180, no gene assigned.
- Dihomo gamma linolenoyl ACP -> Stearate + Dihomo gamma linolenate in the cyto. Dihomo_gamma_linolenoyl_ACP __> Stearate + Dihomo_gamma_linolenate, no gene assigned.
- Glutamine -> Glutamate + NH3 in the mito. Glutamine __> Glutamate + NH3, no gene assigned.
- 5 CoA + 2 FAD + Linolenoyl_CoA + 5 NAD+ -> 5 Acetyl_CoA + 2 FADH2 + 5 NADH + Octanoyl_CoA in the mito. 5 CoA + 2 FAD + Linolenoyl_CoA + 5 NAD+ __> 5 Acetyl_CoA + 2 FADH2 + 5 NADH + Octanoyl_CoA, no gene assigned.
- Cholesterol ester lin -> Cholesterol + Linoleate in the lyso. Cholesterol_ester_lin __> Cholesterol + Linoleate, no gene assigned.
- Lignocerate + ATP + CoA -> Lignoceroyl_CoA + AMP in the cyto. Lignocerate + ATP + CoA __> Lignoceroyl_CoA + AMP, no gene assigned.
- 4 ADP + O2 + 2 FADH2 -> 4 ATP + 2 FAD in the mito. 4 ADP + O2 + 2 FADH2 __> 4 ATP + 2 FAD, no gene assigned.
- lauric_acid + ATP + CoA -> Lauroyl_CoA + AMP in the cyto. lauric_acid + ATP + CoA __> Lauroyl_CoA + AMP, no gene assigned.
- Cholesterol ester arach -> Cholesterol ester pool in the lyso. Cholesterol_ester_arach __> Cholesterol_ester_pool, no gene assigned.
- Cholesterol ester laur -> Cholesterol ester pool in the lyso. Cholesterol_ester_laur __> Cholesterol_ester_pool, no gene assigned.
- Xanthine + NAD+ -> NADH + Urate in the peroxy. Xanthine + NAD+ __> NADH + Urate, no gene assigned.
- O2 + 2 NADH -> O2. + 2 NAD+ in the mito. O2 + 2 NADH __> O2._ + 2 NAD+, no gene assigned.
- PI182_204 -> Inositol_1P + DG182_204 in the lyso. PI182_204 __> Inositol_1P + DG182_204, no gene assigned.
- ATP + Pantothenate -> ADP + D 4 Phosphopantothenate in the cyto. ATP + Pantothenate __> ADP + D_4_Phosphopantothenate, no gene assigned.
- Isocitrate + NAD+ -> Oxalosuccinate + NADH in the mito. Isocitrate + NAD+ __> Oxalosuccinate + NADH, no gene assigned.
- 4 CoA + 3 FAD + 4 NAD+ + 2E Hexadecenoyl CoA -> 4 Acetyl_CoA + 3 FADH2 + 4 NADH + Octanoyl_CoA in the mito. 4 CoA + 3 FAD + 4 NAD+ + _2E__Hexadecenoyl_CoA __> 4 Acetyl_CoA + 3 FADH2 + 4 NADH + Octanoyl_CoA, no gene assigned.
- SAM -> S_Adenosylmethioninamine in the cyto. SAM __> S_Adenosylmethioninamine, no gene assigned.
- Cholesterol ester arach -> Cholesterol + Arachidonate in the lyso. Cholesterol_ester_arach __> Cholesterol + Arachidonate, no gene assigned.
- Sorbitol + NAD+ <-> Fructose + NADH in the cyto. Sorbitol + NAD+ <=> Fructose + NADH, no gene assigned.
- ATP + Fructose -> ADP + Fructose_1P in the cyto. ATP + Fructose __> ADP + Fructose_1P, no gene assigned.
- Fructose + ATP -> Fructose_6P + ADP in the cyto. Fructose + ATP __> Fructose_6P + ADP, no gene assigned.
- Orotidine_5P -> UMP in the cyto. Orotidine_5P __> UMP, no gene assigned.
- Elaidate + ATP + CoA -> trans Octadec 2 enoyl CoA + AMP in the cyto. Elaidate + ATP + CoA __> trans_Octadec_2_enoyl_CoA + AMP, no gene assigned.
- 5 CoA + 5 FAD + 5 NAD+ + Lauroyl_CoA -> 6 Acetyl_CoA + 5 FADH2 + 5 NADH in the mito. 5 CoA + 5 FAD + 5 NAD+ + Lauroyl_CoA __> 6 Acetyl_CoA + 5 FADH2 + 5 NADH, no gene assigned.
- XTP -> Xanthosine_5P in the cyto. XTP __> Xanthosine_5P, no gene assigned.
- ATP + 5 Formyl THF -> ADP + 5,10 Methenyl THF in the cyto. ATP + 5_Formyl_THF __> ADP + 5,10_Methenyl_THF, no gene assigned.
- Cholesterol ester dihomogla -> Cholesterol ester pool in the lyso. Cholesterol_ester_dihomogla __> Cholesterol_ester_pool, no gene assigned.
- Eicosapentaenoic_acid + 2 NADPH + Malonyl_CoA -> Docosapentaenoic_acid + CoA + 2 NADP+ in the micro. Eicosapentaenoic_acid + 2 NADPH + Malonyl_CoA __> Docosapentaenoic_acid + CoA + 2 NADP+, no gene assigned.
- ATP + Guanosine -> ADP + GMP in the mito. ATP + Guanosine __> ADP + GMP, no gene assigned.
- ATP + GMP <-> ADP + GDP in the mito. ATP + GMP <=> ADP + GDP, no gene assigned.
- Tryptophan + O2 -> L_Formylkynurenine in the cyto. Tryptophan + O2 __> L_Formylkynurenine, no gene assigned.
- Lysine + SAM -> Protein N6_methyl_L_lysine + SAH in the cyto. Lysine + SAM __> Protein N6_methyl_L_lysine + SAH, no gene assigned.
- SAM + Protein N6_methyl_L_lysine -> SAH + Protein N6,N6_dimethyl_L_lysine in the cyto. SAM + Protein N6_methyl_L_lysine __> SAH + Protein N6,N6_dimethyl_L_lysine, no gene assigned.
- SAM + Protein N6,N6_dimethyl_L_lysine -> SAH + Protein N6,N6,N6_trimethyl_L_lysine in the cyto. SAM + Protein N6,N6_dimethyl_L_lysine __> SAH + Protein N6,N6,N6_trimethyl_L_lysine, no gene assigned.
- Protein N6,N6,N6_trimethyl_L_lysine -> N6,N6,N6 Trimethyl L lysine in the cyto. Protein N6,N6,N6_trimethyl_L_lysine __> N6,N6,N6_Trimethyl_L_lysine, no gene assigned.
- 4 CoA + 4 FAD + 4 NAD+ + Decanoyl_CoA -> 5 Acetyl_CoA + 4 FADH2 + 4 NADH in the mito. 4 CoA + 4 FAD + 4 NAD+ + Decanoyl_CoA __> 5 Acetyl_CoA + 4 FADH2 + 4 NADH, no gene assigned.
- Cholesterol ester laur -> Cholesterol + lauric_acid in the lyso. Cholesterol_ester_laur __> Cholesterol + lauric_acid, no gene assigned.
- AMP -> IMP + NH3 in the cyto. AMP __> IMP + NH3, no gene assigned.
- 5 CoA + 4 FAD + 5 NAD+ + Oleoyl_CoA -> 5 Acetyl_CoA + 4 FADH2 + 5 NADH + Octanoyl_CoA in the mito. 5 CoA + 4 FAD + 5 NAD+ + Oleoyl_CoA __> 5 Acetyl_CoA + 4 FADH2 + 5 NADH + Octanoyl_CoA, no gene assigned.
- Malate + NADP+ -> Pyruvate + NADPH in the mito. Malate + NADP+ __> Pyruvate + NADPH, no gene assigned.
- GlcCerd181_180 -> Glucose + Cerd181_180 in the lyso. GlcCerd181_180 __> Glucose + Cerd181_180, no gene assigned.
- GlcCerd181_160 -> Glucose + Cerd181_160 in the lyso. GlcCerd181_160 __> Glucose + Cerd181_160, no gene assigned.
- Tryptophan -> Tryptamine in the cyto. Tryptophan __> Tryptamine, no gene assigned.
- SAM + Tryptamine <-> SAH + N_Methyltryptamine in the cyto. SAM + Tryptamine <=> SAH + N_Methyltryptamine, no gene assigned.
- Tryptamine + O2 -> Indole_acetaldehyde + H2O2 + NH3 in the cyto. Tryptamine + O2 __> Indole_acetaldehyde + H2O2 + NH3, no gene assigned.
- GTP -> GMP in the cyto. GTP __> GMP, no gene assigned.
- 5 CoA + 4 FAD + 5 NAD+ + trans Octadec 2 enoyl CoA -> 5 Acetyl_CoA + 4 FADH2 + 5 NADH + Octanoyl_CoA in the mito. 5 CoA + 4 FAD + 5 NAD+ + trans_Octadec_2_enoyl_CoA __> 5 Acetyl_CoA + 4 FADH2 + 5 NADH + Octanoyl_CoA, no gene assigned.
- Cysteate <-> Taurine in the mito. Cysteate <=> Taurine, no gene assigned.
- ATP + Pyridoxamine -> ADP + Pyridoxamine_P in the cyto. ATP + Pyridoxamine __> ADP + Pyridoxamine_P, no gene assigned.
- Pyridoxamine_P + O2 -> H2O2 + Pyridoxal_P + NH3 in the cyto. Pyridoxamine_P + O2 __> H2O2 + Pyridoxal_P + NH3, no gene assigned.
- Maltose -> 2 Glucose in the cyto. Maltose __> 2 Glucose, no gene assigned.
- Deoxyinosine -> Hypoxanthine + 2 Deoxy D ribose 1P in the cyto. Deoxyinosine __> Hypoxanthine + 2_Deoxy_D_ribose_1P, no gene assigned.
- Sphingosine_1P -> Ethanolamine_P + Hexadecenal in the cyto. Sphingosine_1P __> Ethanolamine_P + Hexadecenal, no gene assigned.
- ITP -> IDP in the cyto. ITP __> IDP, no gene assigned.
- ATP + IDP <-> ADP + ITP in the cyto. ATP + IDP <=> ADP + ITP, no gene assigned.
- ITP -> IMP in the cyto. ITP __> IMP, no gene assigned.
- dGMP -> Deoxyguanosine in the cyto. dGMP __> Deoxyguanosine, no gene assigned.
- ATP + Deoxyguanosine -> ADP + dGMP in the cyto. ATP + Deoxyguanosine __> ADP + dGMP, no gene assigned.
- GSSG + NADPH -> 2 GSH + NADP+ in the mito. GSSG + NADPH __> 2 GSH + NADP+, no gene assigned.
- H2O2 + 2 GSH -> GSSG in the mito. H2O2 + 2 GSH __> GSSG, no gene assigned.
- ATP + FMN -> FAD in the cyto. ATP + FMN __> FAD, no gene assigned.
- Deoxyadenosine -> Deoxyinosine + NH3 in the cyto. Deoxyadenosine __> Deoxyinosine + NH3, no gene assigned.
- dAMP -> Deoxyadenosine in the cyto. dAMP __> Deoxyadenosine, no gene assigned.
- ATP + Deoxyadenosine -> ADP + dAMP in the cyto. ATP + Deoxyadenosine __> ADP + dAMP, no gene assigned.
- Sphingosine_1P -> Sphingosine in the cyto. Sphingosine_1P __> Sphingosine, no gene assigned.
- Sphingosine + ATP -> Sphingosine_1P + ADP in the cyto. Sphingosine + ATP __> Sphingosine_1P + ADP, no gene assigned.
- ATP + Riboflavin -> ADP + FMN in the cyto. ATP + Riboflavin __> ADP + FMN, no gene assigned.
- FMN -> Riboflavin in the cyto. FMN __> Riboflavin, no gene assigned.